AGORA2 Enterococcus faecalis B2207: Exchange/demand reaction
Organism: Enterococcus faecalis B2207
180 reactions and 121 genes.

1. Demand for ATP, Cytosolic
   ATP + Water => ADP + proton + hydrogenphosphate  (cytosol)

2. DNA replication
   => DNA replication  (cytosol)
   Genes: S9Q_RS10150 and unknown gene and S9Q_RS10065 and S9Q_RS16510 and S9Q_RS10500 and S9Q_RS03620 and S9Q_RS03600 and S9Q_RS07985 and S9Q_RS16355 and unknown gene and S9Q_RS10660 and S9Q_RS03595 and S9Q_RS06400 and S9Q_RS10505 and S9Q_RS13275 and S9Q_RS10145 and S9Q_RS10205 and (S9Q_RS17370 or S9Q_RS05375 or S9Q_RS03630) and (S9Q_RS07165 or S9Q_RS09225) and S9Q_RS06395 and S9Q_RS03615 and S9Q_RS14840 and S9Q_RS14930

3. Protein biosynthesis
   => Protein biosynthesis  (cytosol)
   Genes: S9Q_RS16940 and S9Q_RS04365 and S9Q_RS03635 and S9Q_RS16500 and S9Q_RS04320 and S9Q_RS04335 and S9Q_RS06415 and (S9Q_RS16875 or S9Q_RS14695 or S9Q_RS15025 or S9Q_RS05745) and S9Q_RS04340 and S9Q_RS14625 and S9Q_RS06410 and S9Q_RS07410 and S9Q_RS12970 and S9Q_RS08400 and S9Q_RS04555 and S9Q_RS04250 and S9Q_RS04355 and S9Q_RS03625 and S9Q_RS04405 and S9Q_RS08395 and S9Q_RS04315 and S9Q_RS08670 and S9Q_RS04580 and (S9Q_RS08005 or S9Q_RS05530 or S9Q_RS05735) and S9Q_RS13400 and (S9Q_RS14490 or S9Q_RS12885) and S9Q_RS07620 and S9Q_RS04330 and S9Q_RS11935 and S9Q_RS15035 and S9Q_RS16245 and S9Q_RS07335 and S9Q_RS09720 and S9Q_RS03800 and S9Q_RS06420 and S9Q_RS04255 and S9Q_RS04370 and S9Q_RS16220 and S9Q_RS10880 and S9Q_RS13130 and (S9Q_RS04350 or S9Q_RS05730 or S9Q_RS16870) and S9Q_RS04360 and (S9Q_RS04020 or S9Q_RS03390) and S9Q_RS11665 and S9Q_RS04295 and S9Q_RS04380 and S9Q_RS04400 and S9Q_RS04410 and S9Q_RS16935 and S9Q_RS14635 and S9Q_RS07340 and S9Q_RS03790 and (S9Q_RS05940 or S9Q_RS11090) and S9Q_RS04290 and S9Q_RS04300 and S9Q_RS16465 and S9Q_RS04420 and S9Q_RS03590 and S9Q_RS04325 and S9Q_RS15390 and S9Q_RS04305 and S9Q_RS03645 and S9Q_RS13090 and S9Q_RS04310 and S9Q_RS04280 and S9Q_RS13055 and S9Q_RS11940 and S9Q_RS04345 and S9Q_RS07610 and S9Q_RS13260 and unknown gene and S9Q_RS06800 and S9Q_RS14630 and S9Q_RS07780 and S9Q_RS04285 and S9Q_RS13085 and S9Q_RS04375

4. RNA transcription
   => RNA transcription  (cytosol)
   Genes: S9Q_RS16360 and S9Q_RS08775 and S9Q_RS16970 and S9Q_RS10240 and S9Q_RS04415 and S9Q_RS10070 and S9Q_RS16965 and S9Q_RS11670 and S9Q_RS03585 and S9Q_RS08780 and unknown genes and S9Q_RS09175

Boundary reactions, cytosol, leaves the system: 2-(Hydroxymethyl)phenol; 4-Hydroxy-benzyl alcohol; 5-deoxyribose; 5-Methylthio-D-ribose; glycolaldehyde; Hydroquinone; Sodium; teichuronic acid (GlcA + GalNac, 45 repeating unit).

Boundary reactions, cytosol, both ways: 4,5-dihydroxy-2,3-pentanedione; Produced biomass; Peptidoglycan polymer (n-1 subunits).

Boundary reactions, extracellular space, both ways: 1,5-Diaminopentane; 2-Oxobutanoate; L-dopa; 4-Aminobenzoate; 4-Amino-5-hydroxymethyl-2-methylpyrimidine; 5-Fluorouracil; 5-Methyltetrahydrofolate; 7-Aminoclonazepam; Acetate; Acetaldehyde; N-acetyl-D-glucosamine; (R)-Acetoin; Adenine; Adenosine; Adenosylcobalamin; L-alanine; L-alanyl-L-aspartate; L-alanyl-L-glutamine; L-alanyl-L-glutamate; L-alanylglycine; L-alanyl-L-histidine; L-alanyl-L-leucine; L-alanyl-L-threonine; Allantoin; 7-Amino Nitrozepam; L-arabinose; Arbutin; L-arginine; Arsenobetaine; L-asparagine; L-aspartate; Biotin; calcium(2+); Cob(I)alamin; Cob(II)alamin; Cadmium; cellobiose; L-cysteinylglycine; Chloramphenicol; Choline; Choline sulfate; Citrate; Chloride; Carbon dioxide; Co2+; L-Carnitine; cytosine; crotonobetaine; Cu2+; L-cysteine; Clonazepam; Gemcitabine; 2,2-Difluorodeoxyuridine; Dopamine; 2-deoxy-D-ribose; Ethanolamine; Ethanol; 5-Fluorocytosine; Fe2+; Fe3+; Ferrichrome; Folate; Formate; D-Fructose; D-Galactose; galactitol; D-Glucosamine; gamma-butyrobetaine; D-glucose; D-gluconate; L-glutamine; L-glutamate; Glycine; Glycyl-L-asparagine; Glycyl-L-aspartate; glycine betaine; Glycerol; Gly-Cys; Glycyl-L-glutamine; Glycyl-L-glutamate; Glycylleucine; Glycyl-L-methionine; Glycylphenylalanine; Glycylproline; Glycyl-L-tyrosine; Guanine; proton; Water; Hydrogen sulfide; Hg2+; L-histidine; Hypoxanthine; L-isoleucine; potassium; Kestose (2 fru, 1 glc inulin-type fructo-oligosaccharide); Kestopentaose (4 fru, 1 glc inulin-type fructo-oligosaccharide); Kestotetraose (3 fru, 1 glc inulin-type fructo-oligosaccharide); L-lactate; Lactulose; Lactose; L-leucine; L-lysine; L-malate; Maltose; Maltohexaose; maltotriose; D-Mannose; D-Methionine; L-methionine; L-methionyl-L-alanine; L-methionine-R-sulfoxide; L-Methionine Sulfoxide; magnesium; Mn2+; D-Mannitol; Menaquinone 7; Menaquinone 8; Sodium; Nicotinate; Nitrosochloramphenicol; Ammonium; NMN; Nitrite; Nitrate; Nitrazepam, Benzalin, Neozepam; O2; Ornithine; Lead; L-phenylalanine; Protoheme; hydrogenphosphate; (R)-Pantothenate; Diphosphate; L-proline; Putrescine; Pyridoxamine; Pyridoxal; Pyridoxine; Pyruvate; Ubiquinone-8; R406; R788 (Fostamatinib); D-ribose; Riboflavin; Salicin; D-glucitol; L-serine; sulfate; Spermidine; Succinate.

Boundary reactions, extracellular space, both ways: Sucrose; 5,6,7,8-Tetrahydrofolate; Thiamin; L-threonine; trimethylamine; Trimethylamine N-oxide; Trehalose; L-tryptophan; Tyramine; L-tyrosine; uracil; Urea; L-valine; Xanthine; Zinc.